Cardiolipin Biosynthesis CL(22:5(4Z,7Z,10Z,13Z,16Z)/20:2(11Z,14Z)/22:5(4Z,7Z,10Z,13Z,16Z)/18:4(6Z,9Z,12Z,15Z)) (SMP0247513)

Organism: Homo sapiens
Category: Metabolite Pathway / Metabolic

Summary:
Cardiolipin (CL) is an important component of the inner mitochondrial membrane where it constitutes about 20% of the total lipid composition. It is essential for the optimal function of numerous enzymes that are involved in mitochondrial energy metabolism (Wikipedia). Cardiolipin biosynthesis occurs mainly in the mitochondria, but there also exists an alternative synthesis route for CDP-diacylglycerol that takes place in the endoplasmic reticulum. This second route may supplement this pathway. All membrane-localized enzymes are coloured dark green in the image. First, dihydroxyacetone phosphate (or glycerone phosphate) from glycolysis is used by the cytosolic enzyme glycerol-3-phosphate dehydrogenase [NAD(+)] to synthesize sn-glycerol 3-phosphate. Second, the mitochondrial outer membrane enzyme glycerol-3-phosphate acyltransferase esterifies an acyl-group to the sn-1 position of sn-glycerol 3-phosphate to form 1-acyl-sn-glycerol 3-phosphate (lysophosphatidic acid or LPA). Third, the enzyme 1-acyl-sn-glycerol-3-phosphate acyltransferase converts LPA into phosphatidic acid (PA or 1,2-diacyl-sn-glycerol 3-phosphate) by esterifying an acyl-group to the sn-2 position of the glycerol backbone. PA is then transferred to the inner mitochondrial membrane to continue cardiolipin synthesis. Fourth, magnesium-dependent phosphatidate cytidylyltransferase catalyzes the conversion of PA into CDP-diacylglycerol. Fifth, CDP-diacylglycerol--glycerol-3-phosphate 3-phosphatidyltransferase synthesizes phosphatidylglycerophosphate (PGP). Sixth, phosphatidylglycerophosphatase and protein-tyrosine phosphatase dephosphorylates PGP to form phosphatidylglycerol (PG). Last, cardiolipin synthase catalyzes the synthesis of cardiolipin by transferring a phosphatidyl group from a second CDP-diacylglycerol to PG. It requires a divalent metal cation cofactor.

Reactions among these elements:
1. Dihydroxyacetone phosphate + NADH => Glycerol 3-phosphate + NAD; enzyme: Glycerol-3-phosphate dehydrogenase [NAD(+)], cytoplasmic (GPD1)
2. Osbondoyl-CoA + Glycerol 3-phosphate => Coenzyme A + LysoPA(22:5(4Z,7Z,10Z,13Z,16Z)/0:0); enzyme: Glycerol-3-phosphate acyltransferase (GPAM)

Proteins:
Glycerol-3-phosphate dehydrogenase [NAD(+)], cytoplasmic (GPD1, P21695); 1-Acyl-sn-glycerol-3-phosphate acyltransferase epsilon (AGPAT5, Q9NUQ2); Phosphatidate cytidylyltransferase 2 (CDS2, O95674); CDP-diacylglycerol--glycerol-3-phosphate 3-phosphatidyltransferase, mitochondrial (PGS1, Q32NB8); Phosphatidylglycerophosphatase and protein-tyrosine phosphatase 1 (PTPMT1, Q8WUK0); Cardiolipin synthase (CRLS1, Q9UJA2); Glycerol-3-phosphate acyltransferase

Genes in the diagram:
GPAM

Metabolites:
Coenzyme A; Cytidine monophosphate; Cytidine triphosphate; Dihydroxyacetone phosphate; Eicosadienoyl-CoA; Glycerol 3-phosphate; Hydrogen Ion; LysoPA(22:5(4Z,7Z,10Z,13Z,16Z)/0:0); NAD; NADH; Osbondoyl-CoA; PA(22:5(4Z,7Z,10Z,13Z,16Z)/20:2(11Z,14Z)); PG(16:0/16:0); Phosphate; Pyrophosphate; Water

References:
PMID 16678169, PMID 21173190, PMID 22409430, PMID 18238778, PMID 24549054, PMID 7772607, PMID 14702039, PMID 17974005